isoprene biosynthesis II (engineered) in an organism or community that the file does not name
Subsystem of filtered-Reactions.tbl (DriesClose/Validation-PaRMMoSaHN), a genome-scale metabolic model of an organism or community that the file does not name. It holds 9 reactions and 7 genes.

1. Acetyl-CoA:acetyl-CoA C-acetyltransferase (rxn00178_c0), EC 2.3.1.16, 2.3.1.9
   2 Acetyl-CoA <=> CoA + Acetoacetyl-CoA  (cytosol)
   Genes: KDHFCO_04870 or KDHFCO_10185

2. acetyl-CoA:acetoacetyl-CoA C-acetyltransferase (thioester-hydrolysing, carboxymethyl-forming) (rxn01454_c0), EC 2.3.3.10, 4.1.3.5
   H2O + Acetyl-CoA + Acetoacetyl-CoA => H+ + CoA + HMG-CoA  (cytosol)
   Genes: KDHFCO_04865

3. (R)-Mevalonate:NADP+ oxidoreductase (CoA acylating) (rxn01501_c0), EC 1.1.1.34
   2 H+ + 2 NADPH + HMG-CoA => 2 NADP + CoA + Mevalonic acid  (cytosol)
   Genes: KDHFCO_04875

4. ATP:(R)-mevalonate 5-phosphotransferase (rxn01607_c0), EC 2.7.1.36
   ATP + Mevalonic acid => H+ + ADP + 5-phosphomevalonate  (cytosol)
   Genes: KDHFCO_02220

5. ATP:(R)-5-phosphomevalonate phosphotransferase (rxn02322_c0), EC 2.7.4.2
   H+ + ATP + 5-phosphomevalonate <=> ADP + 5-diphosphomevalonate  (cytosol)

6. ATP:(R)-5-diphosphomevalonate carboxy-lyase (adding ATP; isopentenyl-diphosphate-forming) (rxn00829_c0), EC 4.1.1.33
   ATP + 5-diphosphomevalonate => Phosphate + CO2 + ADP + Isopentenyldiphosphate  (cytosol)
   Genes: KDHFCO_02225

7. Isopentenyl-diphosphate delta3-delta2-isomerase (rxn00830_c0), EC 5.3.3.2
   Isopentenyldiphosphate <=> DMAPP  (cytosol)
   Genes: KDHFCO_02235

8. butanoyl-CoA:acetyl-CoA C-butanoyltransferase (rxn00874_c0), EC 2.3.1.9, 2.3.1.16
   Acetyl-CoA + Butyryl-CoA <=> CoA + 3-Oxohexanoyl-CoA  (cytosol)
   Genes: KDHFCO_04870 or KDHFCO_10185

9. Isopentenyl phosphate isomerase (rxn13773_c0), EC 5.3.3.2
   Isopentenyl phosphate <=> DMAP  (cytosol)
   Genes: KDHFCO_02235

Genes: KDHFCO_04870, KDHFCO_10185, KDHFCO_02225, KDHFCO_02235, KDHFCO_04865, KDHFCO_04875, KDHFCO_02220